iMA1267 (SBGlab/SBG_GEMs): Phenylalanine, tyrosine and tryptophan biosynthesis
Organism: an organism or community that the file does not name
4 reactions and 5 genes.
The model file names no subsystems; reactions are grouped by the subsystem or pathway that their identifiers have in BiGG, VMH, KEGG or MetaCyc, so a group may be only a fragment of its pathway.

1. anthranilate synthase 2, EC 4.1.3.27
   chorismate + Ammonium -> Anthranilate + H2O + H + Pyruvate  (cytosol)
   Genes: ORM47844.1 [ORM47844_._1] and ORM49515.1 [ORM49515_._1]

2. L Arogenate hydro lyase, EC 4.2.1.51, 4.2.1.91
   L Arogenate -> CO2 + H2O + L Phenylalanine  (cytosol)
   Genes: ORM46920.1 [ORM46920_._1]

3. quinate dehydrogenase pyrroloquinoline quinone, EC 1.1.5.8, 1.1.99.25
   Pyrroloquinoline quinone + Quinate -> 3 Dehydroquinate + Reduced pyrroloquinoline quinone  (cytosol)
   Genes: ORM47810.1 [ORM47810_._1]

4. quinate dehydrogenase NADP
   Nicotinamide adenine dinucleotide phosphate + Quinate <-> 3 Dehydroquinate + H + Nicotinamide adenine dinucleotide phosphate reduced  (cytosol)
   Genes: ORM47277.1 [ORM47277_._1]

Genes: ORM47844.1, ORM49515.1, ORM46920.1, ORM47810.1, ORM47277.1